Alternate Carbon and Nitrogen source, Nucleotide Metabolism in an organism or community that the file does not name
Subsystem of 598 (SBRG/Pseudomonas_putida_GEMs), a genome-scale metabolic model of an organism or community that the file does not name. It holds 4 reactions and 4 genes.
The model file names no subsystems; reactions are grouped by the subsystem or pathway that their identifiers have in BiGG, VMH, KEGG or MetaCyc, so a group may be only a fragment of its pathway.

reaction | equation | compartment | EC | gene rule | PMID
BUP: beta ureidopropionase | 3-Ureidoisobutyrate + H2O + 2 H+ -> L-3-Amino-isobutanoate + CO2 + Ammonium | cytosol | 3.5.1.6 | PP_4034 | -
OHCUDC2: 2 oxo 4 hydroxy 4 carboxy 5 ureidoimidazoline decarboxylase alltn R producing | 5-Hydroxy-2-oxo-4-ureido-2,5-dihydro-1H-imidazole-5-carboxylate + H+ -> Allantoin + CO2 | cytosol | - | PP_s0001 | -
ALLTNRA: allantoin racemase | Allantoin (alltn__R_c) <-> Allantoin (alltn_c) | cytosol | 5.1.99.3 | PP_4310 | -
URO_c: uricase | H2O + O2 + Urate -> 5-Hydroxyisourate + Hydrogen peroxide + H+ | cytosol | 1.7.3.3 | PP_3099 | -